m9-EX_glc_e7.44-EX_h2o2_e0.5-oxidative_stress_7minContext_Model (extrevaro/e-merlin): PHAs Metabolism
Organism: Pseudomonas putida KT2440
122 reactions and 9 genes.
The model file names no subsystems; reactions are grouped by the subsystem or pathway that their identifiers have in BiGG, VMH, KEGG or MetaCyc, so a group may be only a fragment of its pathway.

1. 3 Hydroxy 4 Acetylthiobutanoyl CoA Hydrolase
   3 Hydroxy 4 acetylthiobutanyl CoA + H2O => 3 Hydroxy 4 acetylthiobutanoic acid + Coenzyme A + H+  (cytosol)
   Genes: PP_4762

2. R 3 Hydroxyacid Acyl CoA Synthetase  C100
   3 hydroxydecanoic acid + ATP C10H12N5O13P3 + Coenzyme A => (R)-Hydroxydecanoyl-CoA + AMP C10H12N5O7P + Diphosphate  (cytosol)
   Genes: PP_0763 or PP_4549 or PP_4550

3. Poly  3 hydroxyalkanoate  polymerase
   Pre existent Polyhydroxyalkanoate granule + (R)-Hydroxydecanoyl-CoA => C100 Medium chain length aliphatic Polyhydroxyalkanote + Coenzyme A  (cytosol)
   Genes: PP_5003 or PP_5005

4. Poly 3 hydroxyalkanoate depolymerase  C100
   C100 Medium chain length aliphatic Polyhydroxyalkanote + H2O => Pre existent Polyhydroxyalkanoate granule + 3 hydroxydecanoic acid + H+  (cytosol)
   Genes: PP_5004

5. Poly  3 hydroxyalkanoate  polymerase
   Pre existent Polyhydroxyalkanoate granule + 3 Hydroxy 4Z decenoyl CoA => C101 Medium chain length aliphatic Polyhydroxyalkanote + Coenzyme A  (cytosol)
   Genes: PP_5003 or PP_5005

6. Poly 3 hydroxyalkanoate depolymerase  C101
   C101 Medium chain length aliphatic Polyhydroxyalkanote + H2O => Pre existent Polyhydroxyalkanoate granule + 3 Hydroxy 4Z decenic acid + H+  (cytosol)
   Genes: PP_5004

7. Poly  3 hydroxyalkanoate  polymerase
   Pre existent Polyhydroxyalkanoate granule + (R)-3-Hydroxydodecanoyl-CoA => C120 Medium chain length Polyhydroxyalkanoate + Coenzyme A  (cytosol)
   Genes: PP_5003

8. Poly 3 hydroxyalkanoate depolymerase  C120
   C120 Medium chain length Polyhydroxyalkanoate + H2O => Pre existent Polyhydroxyalkanoate granule + 3 Hydroxydodecanoic acid + H+  (cytosol)
   Genes: PP_5004

9. Poly  3 hydroxyalkanoate  polymerase
   Pre existent Polyhydroxyalkanoate granule + (R)-Hydroxydodecanoyl-5-en-CoA => C121 Medium chain length Polylydroxyalkanoate + Coenzyme A  (cytosol)
   Genes: PP_5003

10. Poly 3 hydroxyalkanoate depolymerase  C121
   C121 Medium chain length Polylydroxyalkanoate + H2O => Pre existent Polyhydroxyalkanoate granule + 3 Hydroxydodecanoic 5 en acid + H+  (cytosol)
   Genes: PP_5004

11. Poly  3 hydroxyalkanoate  polymerase
   Pre existent Polyhydroxyalkanoate granule + 3 hydroxy 6Z dodedecenyl CoA => C121d5 Medium chain length Polyhydroxyalkanoate + Coenzyme A  (cytosol)
   Genes: PP_5003

12. Poly 3 hydroxyalkanoate depolymerase  C121d6
   C121d5 Medium chain length Polyhydroxyalkanoate + H2O => Pre existent Polyhydroxyalkanoate granule + 3 Hydroxydodecanoic 6 en acid + H+  (cytosol)
   Genes: PP_5004

13. Poly  3 hydroxyalkanoate  polymerase
   Pre existent Polyhydroxyalkanoate granule + (R)-3-hydroxytetradecanoyl-coa => C140 Medium chain length Polylydroxyalkanoate + Coenzyme A  (cytosol)
   Genes: PP_5003

14. Poly 3 hydroxyalkanoate depolymerase  C140
   C140 Medium chain length Polylydroxyalkanoate + H2O => 3 Hydroxytetradecanoic acid + Pre existent Polyhydroxyalkanoate granule + H+  (cytosol)
   Genes: PP_5004

15. Poly  3 hydroxyalkanoate  polymerase
   Pre existent Polyhydroxyalkanoate granule + (R)-3-hydroxy-cis-myristol-7-eoyl-CoA => C141 Medium chain length Polyhydroxyalkanoate + Coenzyme A  (cytosol)
   Genes: PP_5003

16. Poly 3 hydroxyalkanoate depolymerase  C141
   C141 Medium chain length Polyhydroxyalkanoate + H2O => Pre existent Polyhydroxyalkanoate granule + 3 hydroxy cis myristol 7 en + H+  (cytosol)
   Genes: PP_5004

17. Poly  3 hydroxyalkanoate  polymerase
   3 hydroxy 5Z tetradecenyl CoA + Pre existent Polyhydroxyalkanoate granule => C141 Medium chain length Polyhydroxyalkanoate cis 5 + Coenzyme A  (cytosol)
   Genes: PP_5003

18. Poly 3 hydroxyalkanoate depolymerase  C141
   C141 Medium chain length Polyhydroxyalkanoate cis 5 + H2O => 3 hydroxy 5Z tetradecenic acid + Pre existent Polyhydroxyalkanoate granule + H+  (cytosol)
   Genes: PP_5004

19. Poly  3 hydroxyalkanoate  polymerase
   3 hydroxy 5Z 8Z tetradecedienyl CoA + Pre existent Polyhydroxyalkanoate granule => C142 Medium chain length Polyhydroxyalkanoate + Coenzyme A  (cytosol)
   Genes: PP_5003

20. Poly 3 hydroxyalkanoate depolymerase  C142
   C142 Medium chain length Polyhydroxyalkanoate + H2O => 3 hydroxy 5Z 8Z tetradecedienic acid + Pre existent Polyhydroxyalkanoate granule + H+  (cytosol)
   Genes: PP_5004

21. Poly  3 hydroxyalkanoate  polymerase
   Pre existent Polyhydroxyalkanoate granule + (R)-Hydroxyhexanoyl-CoA => C60 Medium chain length aliphatic Polyhydroxyalkanoate + Coenzyme A  (cytosol)
   Genes: PP_5003 or PP_5005

22. Poly 3 hydroxyalkanoate depolymerase  C60
   C60 Medium chain length aliphatic Polyhydroxyalkanoate + H2O => Pre existent Polyhydroxyalkanoate granule + 3 hydroxyhexanoic acid + H+  (cytosol)
   Genes: PP_5004

23. Poly  3 hydroxyalkanoate  polymerase
   Pre existent Polyhydroxyalkanoate granule + (R)-Hydroxyoctanoyl-CoA => C80 Medium chain length aliphatic Polyhydroxyalkanoate + Coenzyme A  (cytosol)
   Genes: PP_5003 or PP_5005

24. Poly 3 hydroxyalkanoate depolymerase  C80
   C80 Medium chain length aliphatic Polyhydroxyalkanoate + H2O => Pre existent Polyhydroxyalkanoate granule + 3 hydroxyoctanoic acid + H+  (cytosol)
   Genes: PP_5004

25. Poly  3 hydroxyalkanoate  polymerase  R 3 Hydroxybutanoyl CoA
   (R)-3-Hydroxybutyryl-CoA + Pre existent Polyhydroxyalkanoate granule => C40 Medium chain length aliphatic Polyhydroxyalcanoate + Coenzyme A  (cytosol)
   Genes: PP_5003 or PP_5005

26. Poly 3 hydroxyalkanoate depolymerase  C40
   C40 Medium chain length aliphatic Polyhydroxyalcanoate + H2O => Pre existent Polyhydroxyalkanoate granule + (R)-3-Hydroxybutanoate + H+  (cytosol)
   Genes: PP_5004

27. Poly  3 hydroxyalkanoate  polymerase  R 3 Hydroxypentanoyl CoA
   3 Hydroxpypentoyl CoA + Pre existent Polyhydroxyalkanoate granule => C50 Medium chain length aliphatic Polyhydroxyalkanoate + Coenzyme A  (cytosol)
   Genes: PP_5003 or PP_5005

28. Poly 3 hydroxyalkanoate depolymerase  C50
   C50 Medium chain length aliphatic Polyhydroxyalkanoate + H2O => Pre existent Polyhydroxyalkanoate granule + 3 Hydroxypentanoic acid + H+  (cytosol)
   Genes: PP_5004

29. Poly  3 hydroxyalkanoate  polymerase  R 3 Hydroxyheptanoyl CoA
   Pre existent Polyhydroxyalkanoate granule + 3 Hydroxyheptanoyl CoA => C70 Medium chain length aliphatic Polyhydroxyalkanoate + Coenzyme A  (cytosol)
   Genes: PP_5003 or PP_5005

30. Poly 3 hydroxyalkanoate depolymerase  C70
   C70 Medium chain length aliphatic Polyhydroxyalkanoate + H2O => Pre existent Polyhydroxyalkanoate granule + 3 hydroxyheptanoic acid + H+  (cytosol)
   Genes: PP_5004

31. Poly  3 hydroxyalkanoate  polymerase  R 3 Hydroxynonanoyl CoA
   Pre existent Polyhydroxyalkanoate granule + 3 Hydroxynonanoyl CoA => C90 Medium chain length aliphatic Polyhydroxyalkanoate + Coenzyme A  (cytosol)
   Genes: PP_5003 or PP_5005

32. Poly 3 hydroxyalkanoate depolymerase  C90
   C90 Medium chain length aliphatic Polyhydroxyalkanoate + H2O => Pre existent Polyhydroxyalkanoate granule + 3 hydroxynonanoic acid + H+  (cytosol)
   Genes: PP_5004

33. Poly  3 hydroxyalkanoate  polymerase  R 3 Hydroxyphenyldecanoyl CoA
   Pre existent Polyhydroxyalkanoate granule + 3 Hydroxyphenyldecanoyl CoA => C100 Medium chain length phenyl Polyhydroxyalkanoate + Coenzyme A  (cytosol)
   Genes: PP_5003

34. Poly 3 hydroxyalkanoate depolymerase  Phenyl C100
   C100 Medium chain length phenyl Polyhydroxyalkanoate + H2O => Pre existent Polyhydroxyalkanoate granule + 3 Hydroxy 10 phenyldecanoic acid + H+  (cytosol)
   Genes: PP_5004

35. Poly  3 hydroxyalkanoate  polymerase  R 3 Hydroxyphenylbutyryl CoA
   Pre existent Polyhydroxyalkanoate granule + 3 Hydroxyphenylbutanoyl CoA => C40 Medium chain length phenyl Polyhydroxyalkanoate + Coenzyme A  (cytosol)
   Genes: PP_5003

36. Poly 3 hydroxyalkanoate depolymerase  Phenyl C40
   C40 Medium chain length phenyl Polyhydroxyalkanoate + H2O => Pre existent Polyhydroxyalkanoate granule + 3 Hydroxyphenylbutanoic acid + H+  (cytosol)
   Genes: PP_5004

37. Poly  3 hydroxyalkanoate  polymerase  R 3 Hydroxyphenylpentanoyl CoA
   Pre existent Polyhydroxyalkanoate granule + 3 Hydroxyphenylpentanoyl CoA => C50 Medium chaing length phenyl Polyhydroxyalkanoate + Coenzyme A  (cytosol)
   Genes: PP_5003 or PP_5005

38. Poly 3 hydroxyalkanoate depolymerase  Phenyl C50
   C50 Medium chaing length phenyl Polyhydroxyalkanoate + H2O => Pre existent Polyhydroxyalkanoate granule + 3 Hydroxy 5 phenylpentanoic acic + H+  (cytosol)
   Genes: PP_5004

39. Poly  3 hydroxyalkanoate  polymerase  R 3 Hydroxyphenylhexanoyl CoA
   Pre existent Polyhydroxyalkanoate granule + 3 Hydroxyphenylhexanoyl CoA => C60 Medium chaing length phenyl Polyhydroxyalkanoate + Coenzyme A  (cytosol)
   Genes: PP_5003

40. Poly 3 hydroxyalkanoate depolymerase  Phenyl C60
   C60 Medium chaing length phenyl Polyhydroxyalkanoate + H2O => Pre existent Polyhydroxyalkanoate granule + 3 Hydroxy 6 phenylhexanoic acid + H+  (cytosol)
   Genes: PP_5004

41. Poly  3 hydroxyalkanoate  polymerase  R 3 Hydroxyphenylheptanoyl CoA
   Pre existent Polyhydroxyalkanoate granule + 3 Hydroxyphenylheptanoyl CoA => C70 Medium chain length phenyl Polyhydroxyalkanoate + Coenzyme A  (cytosol)
   Genes: PP_5003

42. Poly 3 hydroxyalkanoate depolymerase  Phenyl C70
   C70 Medium chain length phenyl Polyhydroxyalkanoate + H2O => Pre existent Polyhydroxyalkanoate granule + 3 Hydroxy 7 phenylheptanoic acid + H+  (cytosol)
   Genes: PP_5004

43. Poly  3 hydroxyalkanoate  polymerase  R 3 Hydroxyphenyloctanoyl CoA
   Pre existent Polyhydroxyalkanoate granule + 3 Hydroxyphenyloctanoyl CoA => C80 Medium chain length phenyl Polyhydroxyalkanoate + Coenzyme A  (cytosol)
   Genes: PP_5003

44. Poly 3 hydroxyalkanoate depolymerase  Phenyl C80
   C80 Medium chain length phenyl Polyhydroxyalkanoate + H2O => Pre existent Polyhydroxyalkanoate granule + 3 Hydroxy 8 phenyloctanoic acid + H+  (cytosol)
   Genes: PP_5004

45. Poly  3 hydroxyalkanoate  polymerase  R 3 Hydroxyphenylnonanoyl CoA
   Pre existent Polyhydroxyalkanoate granule + 3 Hydroxyphenylnonanoyl CoA => C90 Medium chain length phenyl Polyhydroxyalkanoate + Coenzyme A  (cytosol)
   Genes: PP_5003

46. Poly 3 hydroxyalkanoate depolymerase  Phenyl C90
   C90 Medium chain length phenyl Polyhydroxyalkanoate + H2O => Pre existent Polyhydroxyalkanoate granule + 3 Hydroxy 9 phenylnonanoic acid + H+  (cytosol)
   Genes: PP_5004

47. Poly  3 hydroxyalkanoate  polymerase  R 3 Hydroxyacetylthiobutanoyl CoA
   Pre existent Polyhydroxyalkanoate granule + 3 Hydroxy 4 acetylthiobutanyl CoA => C40 Medium chain length acetylthio Polyhydroxyalkanoate + Coenzyme A  (cytosol)
   Genes: PP_5003 or PP_5005

48. Poly 3 hydroxyalkanoate depolymerase  Acetylthio C40
   C40 Medium chain length acetylthio Polyhydroxyalkanoate + H2O => Pre existent Polyhydroxyalkanoate granule + 3 Hydroxy 4 acetylthiobutanoic acid + H+  (cytosol)
   Genes: PP_5004

49. Poly  3 hydroxyalkanoate  polymerase  R 3 Hydroxyacetylthiohexanoyl CoA
   Pre existent Polyhydroxyalkanoate granule + 3 Hydroxy 6 acetylthiohexanoyl CoA => C60 Medium chain length acetylthio Polyhydroxyalkanoate + Coenzyme A  (cytosol)
   Genes: PP_5003 or PP_5005

50. Poly 3 hydroxyalkanoate depolymerase  Acetylthio C60
   C60 Medium chain length acetylthio Polyhydroxyalkanoate + H2O => Pre existent Polyhydroxyalkanoate granule + 3 Hydroxy 6acetylthiohexanoic acid + H+  (cytosol)
   Genes: PP_5004

51. R 3 Hydroxyacid Acyl CoA Synthetase  Acetylthio C60
   3 Hydroxy 6acetylthiohexanoic acid + ATP C10H12N5O13P3 + Coenzyme A => 3 Hydroxy 6 acetylthiohexanoyl CoA + AMP C10H12N5O7P + Diphosphate  (cytosol)
   Genes: PP_4549 or PP_4550

52. 3 hydroxyacyl Coa dehydratase   3R  3 hydroxy 6 acetylthiohexanoyl CoA
   3 Hydroxy 6 acetylthiohexanoyl CoA <=> 6 acetylthiohex 2 enoyl CoA + H2O  (cytosol)
   Genes: PP_4552 or PP_4817

53. R hydroxy acetylthio acyl CoA thioesterase  Acetylthio C60
   3 Hydroxy 6 acetylthiohexanoyl CoA + H2O => 3 Hydroxy 6acetylthiohexanoic acid + Coenzyme A + H+  (cytosol)
   Genes: PP_4762

54. R 3 Hydroxyacid Acyl CoA Synthetase  Acetylthio C40
   3 Hydroxy 4 acetylthiobutanoic acid + ATP C10H12N5O13P3 + Coenzyme A => 3 Hydroxy 4 acetylthiobutanyl CoA + AMP C10H12N5O7P + Diphosphate  (cytosol)
   Genes: PP_4549 or PP_4550

55. 3 hydroxyacyl Coa dehydratase   3R  3 hydroxy 4 acetylthiobutanoyl CoA
   3 Hydroxy 4 acetylthiobutanyl CoA <=> 4 acetylthiobut 2 enoyl CoA + H2O  (cytosol)
   Genes: PP_4817

56. R hydroxy acetylthio acyl CoA thioesterase  Acetylthio C40
   3 Hydroxy 4 acetylthiobutanyl CoA + H2O => 3 Hydroxy 4 acetylthiobutanoic acid + Coenzyme A + H+  (cytosol)
   Genes: PP_4762

57. R 3 Hydroxyacid Acyl CoA Synthetase  Phenyl C90
   3 Hydroxy 9 phenylnonanoic acid + ATP C10H12N5O13P3 + Coenzyme A => 3 Hydroxyphenylnonanoyl CoA + AMP C10H12N5O7P + Diphosphate  (cytosol)
   Genes: PP_4549 or PP_4550

58. 3 hydroxyacyl Coa dehydratase   3R  3 hydroxyphenylnonanoyl CoA
   3 Hydroxyphenylnonanoyl CoA <=> H2O + Phenyl nona 2 enoyl CoA  (cytosol)
   Genes: PP_4552 or PP_4817

59. R hydroxy phenyl acyl CoA thioesterase  Phenyl C90
   3 Hydroxyphenylnonanoyl CoA + H2O => 3 Hydroxy 9 phenylnonanoic acid + Coenzyme A + H+  (cytosol)
   Genes: PP_4762

60. R 3 Hydroxyacid Acyl CoA Synthetase  Phenyl C80
   3 Hydroxy 8 phenyloctanoic acid + ATP C10H12N5O13P3 + Coenzyme A => 3 Hydroxyphenyloctanoyl CoA + AMP C10H12N5O7P + Diphosphate  (cytosol)
   Genes: PP_4549 or PP_4550

61. 3 hydroxyacyl Coa dehydratase   3R  3 hydroxyphenyloctanoyl CoA
   3 Hydroxyphenyloctanoyl CoA <=> H2O + Phenyl octa 2 enoyl CoA  (cytosol)
   Genes: PP_4552 or PP_4817

62. R hydroxy phenyl acyl CoA thioesterase  Phenyl C80
   3 Hydroxyphenyloctanoyl CoA + H2O => 3 Hydroxy 8 phenyloctanoic acid + Coenzyme A + H+  (cytosol)
   Genes: PP_4762

63. R 3 Hydroxyacid Acyl CoA Synthetase  Phenyl C70
   3 Hydroxy 7 phenylheptanoic acid + ATP C10H12N5O13P3 + Coenzyme A => 3 Hydroxyphenylheptanoyl CoA + AMP C10H12N5O7P + Diphosphate  (cytosol)
   Genes: PP_4549 or PP_4550

64. 3 hydroxyacyl Coa dehydratase   3R  3 hydroxyphenylheptanoyl CoA
   3 Hydroxyphenylheptanoyl CoA <=> H2O + Phenyl hepta 2 enoyl CoA  (cytosol)
   Genes: PP_4552 or PP_4817

65. R hydroxy phenyl acyl CoA thioesterase  Phenyl C70
   3 Hydroxyphenylheptanoyl CoA + H2O => 3 Hydroxy 7 phenylheptanoic acid + Coenzyme A + H+  (cytosol)
   Genes: PP_4762

66. R 3 Hydroxyacid Acyl CoA Synthetase  Phenyl C60
   3 Hydroxy 6 phenylhexanoic acid + ATP C10H12N5O13P3 + Coenzyme A => 3 Hydroxyphenylhexanoyl CoA + AMP C10H12N5O7P + Diphosphate  (cytosol)
   Genes: PP_4549 or PP_4550

67. 3 hydroxyacyl Coa dehydratase   3R  3 hydroxyphenylhexanoyl CoA
   3 Hydroxyphenylhexanoyl CoA <=> H2O + Phenyl hexa 2 enoyl CoA  (cytosol)
   Genes: PP_4552 or PP_4817

68. R hydroxy phenyl acyl CoA thioesterase  Phenyl C60
   3 Hydroxyphenylhexanoyl CoA + H2O => 3 Hydroxy 6 phenylhexanoic acid + Coenzyme A + H+  (cytosol)
   Genes: PP_4762

69. R 3 Hydroxyacid Acyl CoA Synthetase  Phenyl C50
   3 Hydroxy 5 phenylpentanoic acic + ATP C10H12N5O13P3 + Coenzyme A => 3 Hydroxyphenylpentanoyl CoA + AMP C10H12N5O7P + Diphosphate  (cytosol)
   Genes: PP_4549 or PP_4550

70. 3 hydroxyacyl Coa dehydratase   3R  3 hydroxyphenylpentanoyl CoA
   3 Hydroxyphenylpentanoyl CoA <=> H2O + Phenyl pent 2 enoyl CoA  (cytosol)
   Genes: PP_4552 or PP_4817

71. R hydroxy phenyl acyl CoA thioesterase  Phenyl C50
   3 Hydroxyphenylpentanoyl CoA + H2O => 3 Hydroxy 5 phenylpentanoic acic + Coenzyme A + H+  (cytosol)
   Genes: PP_4762

72. R 3 Hydroxyacid Acyl CoA Synthetase  Phenyl C40
   3 Hydroxyphenylbutanoic acid + ATP C10H12N5O13P3 + Coenzyme A => 3 Hydroxyphenylbutanoyl CoA + AMP C10H12N5O7P + Diphosphate  (cytosol)
   Genes: PP_4549 or PP_4550

73. 3 hydroxyacyl Coa dehydratase   3R  3 hydroxyphenylbutanoyl CoA
   3 Hydroxyphenylbutanoyl CoA <=> H2O + 4 Phenyl but 2 enoyl CoA  (cytosol)
   Genes: PP_4817

74. R hydroxy phenyl acyl CoA thioesterase  Phenyl C40
   3 Hydroxyphenylbutanoyl CoA + H2O => 3 Hydroxyphenylbutanoic acid + Coenzyme A + H+  (cytosol)
   Genes: PP_4762

75. R 3 Hydroxyacid Acyl CoA Synthetase  Phenyl C100
   3 Hydroxy 10 phenyldecanoic acid + ATP C10H12N5O13P3 + Coenzyme A => 3 Hydroxyphenyldecanoyl CoA + AMP C10H12N5O7P + Diphosphate  (cytosol)
   Genes: PP_4549 or PP_4550

76. 3 hydroxyacyl Coa dehydratase   3R  3 hydroxyphenyldecanoyl CoA
   3 Hydroxyphenyldecanoyl CoA <=> H2O + Phenyl deca 2 enoyl CoA  (cytosol)
   Genes: PP_4817

77. R hydroxy phenyl acyl CoA thioesterase  Phenyl C100
   3 Hydroxyphenyldecanoyl CoA + H2O => 3 Hydroxy 10 phenyldecanoic acid + Coenzyme A + H+  (cytosol)
   Genes: PP_4762

78. R 3 Hydroxyacid Acyl CoA Synthetase  C90
   3 hydroxynonanoic acid + ATP C10H12N5O13P3 + Coenzyme A => 3 Hydroxynonanoyl CoA + AMP C10H12N5O7P + Diphosphate  (cytosol)
   Genes: PP_0763 or PP_4549 or PP_4550

79. 3 hydroxyacyl Coa dehydratase   3R  3 hydroxynonanoyl CoA
   3 Hydroxynonanoyl CoA <=> H2O + Nona 2 enoyl CoA  (cytosol)
   Genes: PP_4552 or PP_4817

80. R hydroxy acyl CoA thioesterase  C90
   3 Hydroxynonanoyl CoA + H2O => 3 hydroxynonanoic acid + Coenzyme A + H+  (cytosol)
   Genes: PP_4762

81. R 3 Hydroxyacid Acyl CoA Synthetase  C70
   3 hydroxyheptanoic acid + ATP C10H12N5O13P3 + Coenzyme A => 3 Hydroxyheptanoyl CoA + AMP C10H12N5O7P + Diphosphate  (cytosol)
   Genes: PP_0763 or PP_4549 or PP_4550

82. 3 hydroxyacyl Coa dehydratase   3R  3 hydroxyheptanoyl CoA
   3 Hydroxyheptanoyl CoA <=> H2O + Hep 2 enoyl CoA  (cytosol)
   Genes: PP_4552 or PP_4817

83. R hydroxy acyl CoA thioesterase  C70
   3 Hydroxyheptanoyl CoA + H2O => 3 hydroxyheptanoic acid + Coenzyme A + H+  (cytosol)
   Genes: PP_4762

84. R 3 Hydroxyacid Acyl CoA Synthetase  C50
   3 Hydroxypentanoic acid + ATP C10H12N5O13P3 + Coenzyme A => 3 Hydroxpypentoyl CoA + AMP C10H12N5O7P + Diphosphate  (cytosol)
   Genes: PP_0763 or PP_4549 or PP_4550

85. 3 hydroxyacyl Coa dehydratase   3R  3 hydroxypentanoyl CoA
   3 Hydroxpypentoyl CoA <=> H2O + Pent-2-enoyl-CoA  (cytosol)
   Genes: PP_4552 or PP_4817

86. R hydroxy acyl CoA thioesterase  C50
   3 Hydroxpypentoyl CoA + H2O => 3 Hydroxypentanoic acid + Coenzyme A + H+  (cytosol)
   Genes: PP_4762

87. R 3 Hydroxyacid Acyl CoA Synthetase  C40
   ATP C10H12N5O13P3 + (R)-3-Hydroxybutanoate + Coenzyme A => (R)-3-Hydroxybutyryl-CoA + AMP C10H12N5O7P + Diphosphate  (cytosol)
   Genes: PP_0763 or PP_4549 or PP_4550

88. R 3 Hydroxyacid Acyl CoA Synthetase  C80
   3 hydroxyoctanoic acid + ATP C10H12N5O13P3 + Coenzyme A => (R)-Hydroxyoctanoyl-CoA + AMP C10H12N5O7P + Diphosphate  (cytosol)
   Genes: PP_0763 or PP_4549 or PP_4550

89. 3 hydroxyacyl Coa dehydratase   3R  3 hydroxyoctanoyl CoA
   (R)-Hydroxyoctanoyl-CoA <=> H2O + Trans-Oct-2-enoyl-CoA  (cytosol)
   Genes: PP_4552 or PP_4817

90. R hydroxy acyl CoA thioesterase  C80
   (R)-Hydroxyoctanoyl-CoA + H2O => 3 hydroxyoctanoic acid + Coenzyme A + H+  (cytosol)
   Genes: PP_4762

91. R 3 Hydroxyacid Acyl CoA Synthetase  C60
   3 hydroxyhexanoic acid + ATP C10H12N5O13P3 + Coenzyme A => (R)-Hydroxyhexanoyl-CoA + AMP C10H12N5O7P + Diphosphate  (cytosol)
   Genes: PP_0763 or PP_4549 or PP_4550

92. 3 hydroxyacyl Coa dehydratase   3R  3 hydroxyhexanoyl CoA
   (R)-Hydroxyhexanoyl-CoA <=> H2O + Trans-Hex-2-enoyl-CoA  (cytosol)
   Genes: PP_4552 or PP_4817

93. R hydroxy acyl CoA thioesterase  C60
   (R)-Hydroxyhexanoyl-CoA + H2O => 3 hydroxyhexanoic acid + Coenzyme A + H+  (cytosol)
   Genes: PP_4762

94. R 3 Hydroxyacid Acyl CoA Synthetase  C142
   3 hydroxy 5Z 8Z tetradecedienic acid + ATP C10H12N5O13P3 + Coenzyme A => 3 hydroxy 5Z 8Z tetradecedienyl CoA + AMP C10H12N5O7P + Diphosphate  (cytosol)
   Genes: PP_0763 or PP_4549 or PP_4550

95. 3 hydroxyacyl Coa dehydratase   3R  3 hydroxy 5Z 8Z  tetradecedienyl CoA
   3 hydroxy 5Z 8Z tetradecedienyl CoA <=> H2O + Trans cis cis tetradec 2 5 8 trienoyl CoA  (cytosol)
   Genes: PP_4817

96. R hydroxy acyl CoA thioesterase  C142
   3 hydroxy 5Z 8Z tetradecedienyl CoA + H2O => 3 hydroxy 5Z 8Z tetradecedienic acid + Coenzyme A + H+  (cytosol)
   Genes: PP_4762

97. R 3 Hydroxyacid Acyl CoA Synthetase  C141
   3 hydroxy 5Z tetradecenic acid + ATP C10H12N5O13P3 + Coenzyme A => 3 hydroxy 5Z tetradecenyl CoA + AMP C10H12N5O7P + Diphosphate  (cytosol)
   Genes: PP_0763 or PP_4549 or PP_4550

98. 3 hydroxyacyl Coa dehydratase   3R  3 hydroxy  5Z  tetradecenyl CoA
   3 hydroxy 5Z tetradecenyl CoA <=> H2O + Trans cis tetradeca 2 5 dienoyl CoA  (cytosol)
   Genes: PP_4817

99. R hydroxy acyl CoA thioesterase  C141
   3 hydroxy 5Z tetradecenyl CoA + H2O => 3 hydroxy 5Z tetradecenic acid + Coenzyme A + H+  (cytosol)
   Genes: PP_4762

100. R 3 Hydroxyacid Acyl CoA Synthetase  C141
   3 hydroxy cis myristol 7 en + ATP C10H12N5O13P3 + Coenzyme A => (R)-3-hydroxy-cis-myristol-7-eoyl-CoA + AMP C10H12N5O7P + Diphosphate  (cytosol)
   Genes: PP_0763 or PP_4549 or PP_4550

101. 3 hydroxyacyl Coa dehydratase   3R  3 hydroxy  7Z  tetradecenyl CoA
   (R)-3-hydroxy-cis-myristol-7-eoyl-CoA <=> H2O + Trans cis tetradeca 2 7 dienoyl CoA  (cytosol)
   Genes: PP_4817

102. R hydroxy acyl CoA thioesterase  C141
   (R)-3-hydroxy-cis-myristol-7-eoyl-CoA + H2O => 3 hydroxy cis myristol 7 en + Coenzyme A + H+  (cytosol)
   Genes: PP_4762

103. R 3 Hydroxyacid Acyl CoA Synthetase  C140
   3 Hydroxytetradecanoic acid + ATP C10H12N5O13P3 + Coenzyme A => (R)-3-hydroxytetradecanoyl-coa + AMP C10H12N5O7P + Diphosphate  (cytosol)
   Genes: PP_0763 or PP_4549 or PP_4550

104. 3 hydroxyacyl Coa dehydratase   3R  3 hydroxytetradecanoyl CoA
   (R)-3-hydroxytetradecanoyl-coa <=> H2O + Trans-Tetradec-2-enoyl-CoA  (cytosol)
   Genes: PP_4817

105. R hydroxy acyl CoA thioesterase  C140
   (R)-3-hydroxytetradecanoyl-coa + H2O => 3 Hydroxytetradecanoic acid + Coenzyme A + H+  (cytosol)
   Genes: PP_4762

106. R 3 Hydroxyacid Acyl CoA Synthetase  C121d6
   3 Hydroxydodecanoic 6 en acid + ATP C10H12N5O13P3 + Coenzyme A => 3 hydroxy 6Z dodedecenyl CoA + AMP C10H12N5O7P + Diphosphate  (cytosol)
   Genes: PP_0763 or PP_4549 or PP_4550

107. 3 hydroxyacyl Coa dehydratase   R  3 hydroxy  6Z  dodedecenyl CoA
   3 hydroxy 6Z dodedecenyl CoA <=> Trans cis dodedec 2 6 dienoyl CoA + H2O  (cytosol)
   Genes: PP_4817

108. R hydroxy acyl CoA thioesterase  C121d6
   3 hydroxy 6Z dodedecenyl CoA + H2O => 3 Hydroxydodecanoic 6 en acid + Coenzyme A + H+  (cytosol)
   Genes: PP_4762

109. R 3 Hydroxyacid Acyl CoA Synthetase  C121
   3 Hydroxydodecanoic 5 en acid + ATP C10H12N5O13P3 + Coenzyme A => (R)-Hydroxydodecanoyl-5-en-CoA + AMP C10H12N5O7P + Diphosphate  (cytosol)
   Genes: PP_0763 or PP_4549 or PP_4550

110. 3 hydroxyacyl Coa dehydratase   3R  3 hydroxy  5Z  dodedecenyl CoA
   (R)-Hydroxydodecanoyl-5-en-CoA <=> Trans cis dodedeca 2 5 dienoyl CoA + H2O  (cytosol)
   Genes: PP_4817

111. R hydroxy acyl CoA thioesterase  C121
   (R)-Hydroxydodecanoyl-5-en-CoA + H2O => 3 Hydroxydodecanoic 5 en acid + Coenzyme A + H+  (cytosol)
   Genes: PP_4762

112. R 3 Hydroxyacid Acyl CoA Synthetase  C120
   3 Hydroxydodecanoic acid + ATP C10H12N5O13P3 + Coenzyme A => (R)-3-Hydroxydodecanoyl-CoA + AMP C10H12N5O7P + Diphosphate  (cytosol)
   Genes: PP_0763 or PP_4549 or PP_4550

113. 3 hydroxyacyl Coa dehydratase   3R  3 hydroxydodecanoyl CoA
   (R)-3-Hydroxydodecanoyl-CoA <=> Trans-Dodec-2-enoyl-CoA + H2O  (cytosol)
   Genes: PP_4817

114. R hydroxy acyl CoA thioesterase  C120
   (R)-3-Hydroxydodecanoyl-CoA + H2O => 3 Hydroxydodecanoic acid + Coenzyme A + H+  (cytosol)
   Genes: PP_4762

115. R 3 Hydroxyacid Acyl CoA Synthetase  C101
   3 Hydroxy 4Z decenic acid + ATP C10H12N5O13P3 + Coenzyme A => 3 Hydroxy 4Z decenoyl CoA + AMP C10H12N5O7P + Diphosphate  (cytosol)
   Genes: PP_0763 or PP_4549 or PP_4550

116. 3 hydroxyacyl Coa dehydratase   R  3 hydroxy  4Z  decenyl CoA
   3 Hydroxy 4Z decenoyl CoA <=> 2 trans 4 cis decadienoyl CoA + H2O  (cytosol)
   Genes: PP_4817

117. R hydroxy phenyl acyl CoA thioesterase  C101
   3 Hydroxy 4Z decenoyl CoA + H2O => 3 Hydroxy 4Z decenic acid + Coenzyme A + H+  (cytosol)
   Genes: PP_4762

118. 3 hydroxyacyl Coa dehydratase   3R  3 hydroxydecanoyl CoA
   (R)-Hydroxydecanoyl-CoA <=> Trans-Dec-2-enoyl-CoA + H2O  (cytosol)
   Genes: PP_4817

119. R hydroxy acyl CoA thioesterase  C100
   (R)-Hydroxydecanoyl-CoA + H2O => 3 hydroxydecanoic acid + Coenzyme A + H+  (cytosol)
   Genes: PP_4762

120. R 3 Hydroxyacid Acyl CoA Synthetase  C160
   3 Hydroxyhexadecanoic acid + ATP C10H12N5O13P3 + Coenzyme A => 3 Hydroxyhexadecanoyl CoA + AMP C10H12N5O7P + Diphosphate  (cytosol)
   Genes: PP_0763 or PP_4549 or PP_4550

121. 3 hydroxyacyl Coa dehydratase   3R  3 hydroxyhexadecanoyl CoA
   3 Hydroxyhexadecanoyl CoA <=> H2O + Trans-Hexadec-2-enoyl-CoA  (cytosol)
   Genes: PP_4817

122. R hydroxy acyl CoA thioesterase  C160
   3 Hydroxyhexadecanoyl CoA + H2O => 3 Hydroxyhexadecanoic acid + Coenzyme A + H+  (cytosol)
   Genes: PP_4762